A KEGG organism pathway
Organism: Mycobacterium sp. JLS (Prokaryotes > Bacteria > Actinomycetota > Mycobacterium)
Projected from a reference pathway through KEGG orthologs, so not all of it need apply to this organism.

## Reactions
- L-Glutamate => L-Glutamyl 5-phosphate. ATP + L-Glutamate <=> ADP + L-Glutamyl 5-phosphate (R00239, EC 2.7.2.11). Catalysed by glutamate 5-kinase: Mjls_3552.
- L-Glutamyl 5-phosphate => L-Glutamate 5-semialdehyde. L-Glutamate 5-semialdehyde + Orthophosphate + NADP+ <=> L-Glutamyl 5-phosphate + NADPH + H+ (R03313, EC 1.2.1.41). Catalysed by glutamate-5-semialdehyde dehydrogenase: Mjls_3543.

This pathway is Carbapenem biosynthesis - Mycobacterium sp. JLS.
KEGG pathway mjl00332
Class: Metabolism > Biosynthesis of other secondary metabolites

Carbapenems are broad-spectrum beta-lactam antibiotics, which are often considered as the antibiotics of last resort. A naturally occurring carbapenem, thienamycin, was first discovered in Streptomyces cattleya. This diagram shows how a simple carbapenem, carbapenem-3-carboxylate, is synthesized from malonyl-CoA and pyrroline-5-carboxylate. For structurally complex carbapenems, such as thienamycin, olivanic acid, epi-thienamycin and carbapenems of the OA-6129 group, uncertainty remains about the mechanism and timing for the inversion of the C-5 carbapenam bridgehead, the desaturation of the C-2/C-3 bond and the attachment of the C-2 and C-6 side chains.
